Transport in Komagataella phaffii GS115 (part 14 of 32)
Subsystem of modelPP_hLF (edkerk/pcSecYeastSpecies), a genome-scale metabolic model of Komagataella phaffii GS115. It holds 6212 reactions and 186 genes.
The model file names no subsystems; reactions are grouped by the subsystem or pathway that their identifiers have in BiGG, VMH, KEGG or MetaCyc, so a group may be only a fragment of its pathway.

reaction | equation | compartment | EC | gene rule | PMID
export PAS_chr2-1_0673 subunit from m | PAS_chr2-1_0673_subunit [mitochondrion] -> PAS_chr2-1_0673_subunit [cytoplasm] | several | - | - | -
PAS_chr2-1_0687_Post_translation_PSTA_sec_BIP_NEFS_complex | 4 H2O [cytoplasm] + 4 ATP [cytoplasm] + PAS_chr2-1_0687_translocate_3 [cytoplasm] -> 4 H+ [cytoplasm] + 4 Phosphate [cytoplasm] + 4 ADP [cytoplasm] + PAS_chr2-1_0687 [endoplasmic reticulum] | several | - | - | -
PAS_chr2-1_0687_Signal peptidase | H2O [cytoplasm] + PAS_chr2-1_0687_translocate_3 [cytoplasm] -> PAS_chr2-1_0687 [endoplasmic reticulum] + PAS_chr2-1_0687_sp [endoplasmic reticulum] | several | - | - | -
PAS_chr2-1_0687_export sp to cytosol | PAS_chr2-1_0687_sp [endoplasmic reticulum] -> PAS_chr2-1_0687_sp [cytoplasm] | several | - | - | -
PAS_chr2-1_0687_M9_Survaliancecplx formation of misfoled protein_Yos9p_Hrd1p_Hrd3p | 8 Ubiquitin_for_Transfer [cytoplasm] + PAS_chr2-1_0687_M9_misf_G5 [endoplasmic reticulum] -> 8 Ubiquitin [cytoplasm] + PAS_chr2-1_0687_M9_misf_G6 [cytoplasm] | several | - | - | -
PAS chr2-1 0687 M9 ERAD sec Dsk2p Rad23p Png1p Uba1p complex | PAS_chr2-1_0687_M9_misf_G6 [cytoplasm] -> 2 N-Acetyl-D-glucosamine 1-phosphate [cytoplasm] + 7 D-Mannose [endoplasmic reticulum] + PAS_chr2-1_0687_misfolding [cytoplasm] | several | - | - | -
PAS_chr2-1_0687_M8_COPII_common_ERGLA_Sec12p_Sar1p_Sec23p_Sec24p_Erv29p COPII formation | PAS_chr2-1_0687_M8_COP_coated [endoplasmic reticulum] -> PAS_chr2-1_0687_M8_COP_coated [cytoplasm] | several | - | - | -
PAS_chr2-1_0687_M8_COPII_common_ERGLA_Ypt1p_Uso1p_bug1p_Bet3p_Bet5p_Trs20p_Trs23p_Trs31p_Trs33p COPII fusion | H2O [cytoplasm] + GTP [cytoplasm] + PAS_chr2-1_0687_M8_COP_coated [cytoplasm] -> H+ [cytoplasm] + Phosphate [cytoplasm] + GDP [cytoplasm] + PAS_chr2-1_0687_M8 [Golgi] | several | - | - | -
PAS chr2-1 0687 M8 GNG G4 mature LDSV Arf1p Sec3p Sec5p Sec6p Sec8p Sec10p Sec15p Exo70p Exo84p Sec4p Chc1p Clc1p | H2O [cytoplasm] + GTP [cytoplasm] + PAS_chr2-1_0687_M8_GNG_G4_mature [Golgi] -> H+ [cytoplasm] + Phosphate [cytoplasm] + GDP [cytoplasm] + PAS_chr2-1_0687_folding [cell envelope] | several | - | - | -
PAS_chr2-1_0692_Post_translation_PSTA_sec_BIP_NEFS_complex | 8 H2O [cytoplasm] + 8 ATP [cytoplasm] + PAS_chr2-1_0692_translocate_3 [cytoplasm] -> 8 H+ [cytoplasm] + 8 Phosphate [cytoplasm] + 8 ADP [cytoplasm] + PAS_chr2-1_0692 [endoplasmic reticulum] | several | - | - | -
PAS_chr2-1_0692_Signal peptidase | H2O [cytoplasm] + PAS_chr2-1_0692_translocate_3 [cytoplasm] -> PAS_chr2-1_0692 [endoplasmic reticulum] + PAS_chr2-1_0692_sp [endoplasmic reticulum] | several | - | - | -
PAS_chr2-1_0692_export sp to cytosol | PAS_chr2-1_0692_sp [endoplasmic reticulum] -> PAS_chr2-1_0692_sp [cytoplasm] | several | - | - | -
PAS chr2-1 0692 M9 ERADM sec Sbh1p Sss1p Ssh1p Cdc48p Ubx2p Ufd1p Npl4p complex | 8 Ubiquitin_for_Transfer [cytoplasm] + PAS_chr2-1_0692_M9_misf_G5 [endoplasmic reticulum] -> 8 Ubiquitin [cytoplasm] + PAS_chr2-1_0692_M9_misf_G6 [cytoplasm] | several | - | - | -
PAS chr2-1 0692 M9 ERAD sec Dsk2p Rad23p Png1p Uba1p complex | PAS_chr2-1_0692_M9_misf_G6 [cytoplasm] -> 2 N-Acetyl-D-glucosamine 1-phosphate [cytoplasm] + 7 D-Mannose [endoplasmic reticulum] + PAS_chr2-1_0692_misfolding [cytoplasm] | several | - | - | -
PAS_chr2-1_0692_M8_COPII_common_ERGLA_Sec12p_Sar1p_Sec23p_Sec24p_Erv29p COPII formation | PAS_chr2-1_0692_M8_COP_coated [endoplasmic reticulum] -> PAS_chr2-1_0692_M8_COP_coated [cytoplasm] | several | - | - | -
PAS_chr2-1_0692_M8_COPII_common_ERGLA_Ypt1p_Uso1p_bug1p_Bet3p_Bet5p_Trs20p_Trs23p_Trs31p_Trs33p COPII fusion | H2O [cytoplasm] + GTP [cytoplasm] + PAS_chr2-1_0692_M8_COP_coated [cytoplasm] -> H+ [cytoplasm] + Phosphate [cytoplasm] + GDP [cytoplasm] + PAS_chr2-1_0692_M8 [Golgi] | several | - | - | -
PAS chr2-1 0692 M8 GNG G4 mature GLER COPI formation Arf1p Gea2p Rer1p Erd2p Cop1p Sec26p Sec27p Sec21p Ret2p Sec28p Ret3p | 2 H2O [cytoplasm] + 2 GTP [cytoplasm] + PAS_chr2-1_0692_M8_GNG_G4_mature [Golgi] -> 2 H+ [cytoplasm] + 2 Phosphate [cytoplasm] + 2 GDP [cytoplasm] + PAS_chr2-1_0692_M8_GNG_G4_mature_COPI_G1 [cytoplasm] | several | - | - | -
PAS chr2-1 0692 M8 GNG G4 mature GLER COPI uncoating and fission Rer1p Ret2p Cop1p Sec27p Sec21p Bet1p | PAS_chr2-1_0692_M8_GNG_G4_mature_COPI_G1 [cytoplasm] -> PAS_chr2-1_0692_mature [endoplasmic reticulum] | several | - | - | -
PAS_chr2-1_0692_M8_GNG_G4_mature_GLER3_final demand | PAS_chr2-1_0692_mature [endoplasmic reticulum] -> PAS_chr2-1_0692_folding [endoplasmic reticulum membrane] | several | - | - | -
UDPGALt2g_no_1_fwd_complex_formation | PAS_chr2-1_0692_folding [endoplasmic reticulum membrane] -> UDPGALt2g_no_1_fwd_complex [cytoplasm] | several | - | - | -
Importing PAS_chr2-1_0694 into n | PAS_chr2-1_0694_peptide [cytoplasm] -> PAS_chr2-1_0694_peptide [nucleus] | several | - | - | -
export PAS_chr2-1_0694 subunit from n | PAS_chr2-1_0694_subunit [nucleus] -> PAS_chr2-1_0694_subunit [cytoplasm] | several | - | - | -
export PAS_chr2-1_0694 subunit from n | PAS_chr2-1_0694_subunit [nucleus] -> PAS_chr2-1_0694_subunit [cytoplasm] | several | - | - | -
PAS_chr2-1_0695_Post_translation_PSTA_sec_BIP_NEFS_complex | 6 H2O [cytoplasm] + 6 ATP [cytoplasm] + PAS_chr2-1_0695_translocate_3 [cytoplasm] -> 6 H+ [cytoplasm] + 6 Phosphate [cytoplasm] + 6 ADP [cytoplasm] + PAS_chr2-1_0695 [endoplasmic reticulum] | several | - | - | -
PAS_chr2-1_0695_Signal peptidase | H2O [cytoplasm] + PAS_chr2-1_0695_translocate_3 [cytoplasm] -> PAS_chr2-1_0695 [endoplasmic reticulum] + PAS_chr2-1_0695_sp [endoplasmic reticulum] | several | - | - | -
PAS_chr2-1_0695_export sp to cytosol | PAS_chr2-1_0695_sp [endoplasmic reticulum] -> PAS_chr2-1_0695_sp [cytoplasm] | several | - | - | -
PAS chr2-1 0695 M9 ERADM sec Sbh1p Sss1p Ssh1p Cdc48p Ubx2p Ufd1p Npl4p complex | 8 Ubiquitin_for_Transfer [cytoplasm] + PAS_chr2-1_0695_M9_misf_G5 [endoplasmic reticulum] -> 8 Ubiquitin [cytoplasm] + PAS_chr2-1_0695_M9_misf_G6 [cytoplasm] | several | - | - | -
PAS chr2-1 0695 M9 ERAD sec Dsk2p Rad23p Png1p Uba1p complex | PAS_chr2-1_0695_M9_misf_G6 [cytoplasm] -> 4 N-Acetyl-D-glucosamine 1-phosphate [cytoplasm] + 14 D-Mannose [endoplasmic reticulum] + PAS_chr2-1_0695_misfolding [cytoplasm] | several | - | - | -
PAS_chr2-1_0695_M8_COPII_common_ERGLA_Sec12p_Sar1p_Sec23p_Sec24p_Erv29p COPII formation | PAS_chr2-1_0695_M8_COP_coated [endoplasmic reticulum] -> PAS_chr2-1_0695_M8_COP_coated [cytoplasm] | several | - | - | -
PAS_chr2-1_0695_M8_COPII_common_ERGLA_Ypt1p_Uso1p_bug1p_Bet3p_Bet5p_Trs20p_Trs23p_Trs31p_Trs33p COPII fusion | H2O [cytoplasm] + GTP [cytoplasm] + PAS_chr2-1_0695_M8_COP_coated [cytoplasm] -> H+ [cytoplasm] + Phosphate [cytoplasm] + GDP [cytoplasm] + PAS_chr2-1_0695_M8 [Golgi] | several | - | - | -
PAS chr2-1 0695 M8 GNG G4 mature GLER COPI formation Arf1p Gea2p Rer1p Erd2p Cop1p Sec26p Sec27p Sec21p Ret2p Sec28p Ret3p | 2 H2O [cytoplasm] + 2 GTP [cytoplasm] + PAS_chr2-1_0695_M8_GNG_G4_mature [Golgi] -> 2 H+ [cytoplasm] + 2 Phosphate [cytoplasm] + 2 GDP [cytoplasm] + PAS_chr2-1_0695_M8_GNG_G4_mature_COPI_G1 [cytoplasm] | several | - | - | -
PAS chr2-1 0695 M8 GNG G4 mature GLER COPI uncoating and fission Rer1p Ret2p Cop1p Sec27p Sec21p Bet1p | PAS_chr2-1_0695_M8_GNG_G4_mature_COPI_G1 [cytoplasm] -> PAS_chr2-1_0695_mature [endoplasmic reticulum] | several | - | - | -
PAS_chr2-1_0695_M8_GNG_G4_mature_GLER3_final demand | PAS_chr2-1_0695_mature [endoplasmic reticulum] -> PAS_chr2-1_0695_folding [endoplasmic reticulum membrane] | several | - | - | -
PINOS_PP_no_1_fwd_complex_formation | PAS_chr2-1_0695_folding [endoplasmic reticulum membrane] -> PINOS_PP_no_1_fwd_complex [cytoplasm] | several | - | - | -
Importing PAS_chr2-1_0697 into n | PAS_chr2-1_0697_peptide [cytoplasm] -> PAS_chr2-1_0697_peptide [nucleus] | several | - | - | -
export PAS_chr2-1_0697 subunit from n | PAS_chr2-1_0697_subunit [nucleus] -> PAS_chr2-1_0697_subunit [cytoplasm] | several | - | - | -
export PAS_chr2-1_0697 subunit from n | PAS_chr2-1_0697_subunit [nucleus] -> PAS_chr2-1_0697_subunit [cytoplasm] | several | - | - | -
Importing PAS_chr2-1_0698 into m | PAS_chr2-1_0698_peptide [cytoplasm] -> PAS_chr2-1_0698_peptide [mitochondrion] | several | - | - | -
export PAS_chr2-1_0698 subunit from m | PAS_chr2-1_0698_subunit [mitochondrion] -> PAS_chr2-1_0698_subunit [cytoplasm] | several | - | - | -
export PAS_chr2-1_0698 subunit from m | PAS_chr2-1_0698_subunit [mitochondrion] -> PAS_chr2-1_0698_subunit [cytoplasm] | several | - | - | -
Importing PAS_chr2-1_0716 into m | PAS_chr2-1_0716_peptide [cytoplasm] -> PAS_chr2-1_0716_peptide [mitochondrion] | several | - | - | -
export PAS_chr2-1_0716 subunit from m | PAS_chr2-1_0716_subunit [mitochondrion] -> PAS_chr2-1_0716_subunit [cytoplasm] | several | - | - | -
export PAS_chr2-1_0716 subunit from m | PAS_chr2-1_0716_subunit [mitochondrion] -> PAS_chr2-1_0716_subunit [cytoplasm] | several | - | - | -
PAS_chr2-1_0727_Post_translation_PSTA_sec_BIP_NEFS_complex | 12 H2O [cytoplasm] + 12 ATP [cytoplasm] + PAS_chr2-1_0727_translocate_3 [cytoplasm] -> 12 H+ [cytoplasm] + 12 Phosphate [cytoplasm] + 12 ADP [cytoplasm] + PAS_chr2-1_0727 [endoplasmic reticulum] | several | - | - | -
PAS_chr2-1_0727_Signal peptidase | H2O [cytoplasm] + PAS_chr2-1_0727_translocate_3 [cytoplasm] -> PAS_chr2-1_0727 [endoplasmic reticulum] + PAS_chr2-1_0727_sp [endoplasmic reticulum] | several | - | - | -
PAS_chr2-1_0727_export sp to cytosol | PAS_chr2-1_0727_sp [endoplasmic reticulum] -> PAS_chr2-1_0727_sp [cytoplasm] | several | - | - | -
PAS chr2-1 0727 M9 ERADM sec Sbh1p Sss1p Ssh1p Cdc48p Ubx2p Ufd1p Npl4p complex | 8 Ubiquitin_for_Transfer [cytoplasm] + PAS_chr2-1_0727_M9_misf_G5 [endoplasmic reticulum] -> 8 Ubiquitin [cytoplasm] + PAS_chr2-1_0727_M9_misf_G6 [cytoplasm] | several | - | - | -
PAS chr2-1 0727 M9 ERAD sec Dsk2p Rad23p Png1p Uba1p complex | PAS_chr2-1_0727_M9_misf_G6 [cytoplasm] -> 6 N-Acetyl-D-glucosamine 1-phosphate [cytoplasm] + 21 D-Mannose [endoplasmic reticulum] + PAS_chr2-1_0727_misfolding [cytoplasm] | several | - | - | -
PAS_chr2-1_0727_M8_COPII_common_ERGLA_Sec12p_Sar1p_Sec23p_Sec24p_Erv29p COPII formation | PAS_chr2-1_0727_M8_COP_coated [endoplasmic reticulum] -> PAS_chr2-1_0727_M8_COP_coated [cytoplasm] | several | - | - | -
PAS_chr2-1_0727_M8_COPII_common_ERGLA_Ypt1p_Uso1p_bug1p_Bet3p_Bet5p_Trs20p_Trs23p_Trs31p_Trs33p COPII fusion | H2O [cytoplasm] + GTP [cytoplasm] + PAS_chr2-1_0727_M8_COP_coated [cytoplasm] -> H+ [cytoplasm] + Phosphate [cytoplasm] + GDP [cytoplasm] + PAS_chr2-1_0727_M8 [Golgi] | several | - | - | -
PAS chr2-1 0727 M8 GNG G4 mature GLER COPI formation Arf1p Gea2p Rer1p Erd2p Cop1p Sec26p Sec27p Sec21p Ret2p Sec28p Ret3p | 2 H2O [cytoplasm] + 2 GTP [cytoplasm] + PAS_chr2-1_0727_M8_GNG_G4_mature [Golgi] -> 2 H+ [cytoplasm] + 2 Phosphate [cytoplasm] + 2 GDP [cytoplasm] + PAS_chr2-1_0727_M8_GNG_G4_mature_COPI_G1 [cytoplasm] | several | - | - | -
PAS chr2-1 0727 M8 GNG G4 mature GLER COPI uncoating and fission Rer1p Ret2p Cop1p Sec27p Sec21p Bet1p | PAS_chr2-1_0727_M8_GNG_G4_mature_COPI_G1 [cytoplasm] -> PAS_chr2-1_0727_mature [endoplasmic reticulum] | several | - | - | -
PAS_chr2-1_0727_M8_GNG_G4_mature_GLER3_final demand | PAS_chr2-1_0727_mature [endoplasmic reticulum] -> PAS_chr2-1_0727_folding [endoplasmic reticulum membrane] | several | - | - | -
GLCNACPT_no_1_fwd_complex_formation | PAS_chr2-1_0727_folding [endoplasmic reticulum membrane] -> GLCNACPT_no_1_fwd_complex [cytoplasm] | several | - | - | -
PAS_chr2-1_0739_Post_translation_PSTA_sec_BIP_NEFS_complex | 26 H2O [cytoplasm] + 26 ATP [cytoplasm] + PAS_chr2-1_0739_translocate_3 [cytoplasm] -> 26 H+ [cytoplasm] + 26 Phosphate [cytoplasm] + 26 ADP [cytoplasm] + PAS_chr2-1_0739 [endoplasmic reticulum] | several | - | - | -
PAS_chr2-1_0739_Signal peptidase | H2O [cytoplasm] + PAS_chr2-1_0739_translocate_3 [cytoplasm] -> PAS_chr2-1_0739 [endoplasmic reticulum] + PAS_chr2-1_0739_sp [endoplasmic reticulum] | several | - | - | -
PAS_chr2-1_0739_export sp to cytosol | PAS_chr2-1_0739_sp [endoplasmic reticulum] -> PAS_chr2-1_0739_sp [cytoplasm] | several | - | - | -
PAS_chr2-1_0739_M9_Survaliancecplx formation of misfoled protein_Yos9p_Hrd1p_Hrd3p | 8 Ubiquitin_for_Transfer [cytoplasm] + PAS_chr2-1_0739_M9_misf_G5 [endoplasmic reticulum] -> 8 Ubiquitin [cytoplasm] + PAS_chr2-1_0739_M9_misf_G6 [cytoplasm] | several | - | - | -
PAS chr2-1 0739 M9 ERAD sec Dsk2p Rad23p Png1p Uba1p complex | PAS_chr2-1_0739_M9_misf_G6 [cytoplasm] -> 8 N-Acetyl-D-glucosamine 1-phosphate [cytoplasm] + 28 D-Mannose [endoplasmic reticulum] + PAS_chr2-1_0739_misfolding [cytoplasm] | several | - | - | -
PAS_chr2-1_0739_M8_COPII_common_ERGLA_Sec12p_Sar1p_Sec23p_Sec24p_Erv29p COPII formation | PAS_chr2-1_0739_M8_COP_coated [endoplasmic reticulum] -> PAS_chr2-1_0739_M8_COP_coated [cytoplasm] | several | - | - | -
PAS_chr2-1_0739_M8_COPII_common_ERGLA_Ypt1p_Uso1p_Bet3p_Bet5p_Trs20p_Trs23p_Trs31p_Trs33p COPII fusion | H2O [cytoplasm] + GTP [cytoplasm] + PAS_chr2-1_0739_M8_COP_coated [cytoplasm] -> H+ [cytoplasm] + Phosphate [cytoplasm] + GDP [cytoplasm] + PAS_chr2-1_0739_M8 [Golgi] | several | - | - | -
PAS chr2-1 0739 M8 GNG G4 mature transportFromGolgiToOthercompartment | PAS_chr2-1_0739_M8_GNG_G4_mature [Golgi] -> PAS_chr2-1_0739_folding [cytoplasm] | several | - | - | -
PAS_chr2-1_0751_Post_translation_PSTA_sec_BIP_NEFS_complex | 2 H2O [cytoplasm] + 2 ATP [cytoplasm] + PAS_chr2-1_0751_translocate_3 [cytoplasm] -> 2 H+ [cytoplasm] + 2 Phosphate [cytoplasm] + 2 ADP [cytoplasm] + PAS_chr2-1_0751 [endoplasmic reticulum] | several | - | - | -
PAS_chr2-1_0751_Signal peptidase | H2O [cytoplasm] + PAS_chr2-1_0751_translocate_3 [cytoplasm] -> PAS_chr2-1_0751 [endoplasmic reticulum] + PAS_chr2-1_0751_sp [endoplasmic reticulum] | several | - | - | -
PAS_chr2-1_0751_export sp to cytosol | PAS_chr2-1_0751_sp [endoplasmic reticulum] -> PAS_chr2-1_0751_sp [cytoplasm] | several | - | - | -
PAS_chr2-1_0751_M9_Survaliancecplx formation of misfoled protein_Yos9p_Hrd1p_Hrd3p | 8 Ubiquitin_for_Transfer [cytoplasm] + PAS_chr2-1_0751_M9_misf_G5 [endoplasmic reticulum] -> 8 Ubiquitin [cytoplasm] + PAS_chr2-1_0751_M9_misf_G6 [cytoplasm] | several | - | - | -
PAS chr2-1 0751 M9 ERAD sec Dsk2p Rad23p Png1p Uba1p complex | PAS_chr2-1_0751_M9_misf_G6 [cytoplasm] -> 2 N-Acetyl-D-glucosamine 1-phosphate [cytoplasm] + 7 D-Mannose [endoplasmic reticulum] + PAS_chr2-1_0751_misfolding [cytoplasm] | several | - | - | -
PAS_chr2-1_0751_M8_COPII_common_ERGLA_Sec12p_Sar1p_Sec23p_Sec24p_Erv29p COPII formation | PAS_chr2-1_0751_M8_COP_coated [endoplasmic reticulum] -> PAS_chr2-1_0751_M8_COP_coated [cytoplasm] | several | - | - | -
PAS_chr2-1_0751_M8_COPII_common_ERGLA_Ypt1p_Uso1p_bug1p_Bet3p_Bet5p_Trs20p_Trs23p_Trs31p_Trs33p COPII fusion | H2O [cytoplasm] + GTP [cytoplasm] + PAS_chr2-1_0751_M8_COP_coated [cytoplasm] -> H+ [cytoplasm] + Phosphate [cytoplasm] + GDP [cytoplasm] + PAS_chr2-1_0751_M8 [Golgi] | several | - | - | -
PAS chr2-1 0751 M8 GNG G4 mature transportFromGolgiToOthercompartment | PAS_chr2-1_0751_M8_GNG_G4_mature [Golgi] -> PAS_chr2-1_0751_folding [mitochondrion] | several | - | - | -
PAS_chr2-1_0753 Signal peptidase | H2O [cytoplasm] + PAS_chr2-1_0753_translocate_3 [cytoplasm] -> PAS_chr2-1_0753 [endoplasmic reticulum] + PAS_chr2-1_0753_sp [endoplasmic reticulum] | several | - | - | -
PAS_chr2-1_0753_export sp to cytosol | PAS_chr2-1_0753_sp [endoplasmic reticulum] -> PAS_chr2-1_0753_sp [cytoplasm] | several | - | - | -
PAS chr2-1 0753 DSB M9 ERADM sec Sbh1p Sss1p Ssh1p Cdc48p Ubx2p Ufd1p Npl4p complex | 8 Ubiquitin_for_Transfer [cytoplasm] + PAS_chr2-1_0753_DSB_M9_misf_G5 [endoplasmic reticulum] -> 8 Ubiquitin [cytoplasm] + PAS_chr2-1_0753_DSB_M9_misf_G6 [cytoplasm] | several | - | - | -
PAS chr2-1 0753 DSB M9 ERAD sec Dsk2p Rad23p Png1p Uba1p complex | PAS_chr2-1_0753_DSB_M9_misf_G6 [cytoplasm] -> 4 N-Acetyl-D-glucosamine 1-phosphate [cytoplasm] + 14 D-Mannose [endoplasmic reticulum] + PAS_chr2-1_0753_misfolding [cytoplasm] | several | - | - | -
PAS_chr2-1_0753_DSB_M8_COPII_common_ERGLA_Sec12p_Sar1p_Sec23p_Sec24p_Erv29p COPII formation | PAS_chr2-1_0753_DSB_M8_COP_coated [endoplasmic reticulum] -> PAS_chr2-1_0753_DSB_M8_COP_coated [cytoplasm] | several | - | - | -
PAS_chr2-1_0753_DSB_M8_COPII_common_ERGLA_Ypt1p_Uso1p_bug1p_Bet3p_Bet5p_Trs20p_Trs23p_Trs31p_Trs33p COPII fusion | H2O [cytoplasm] + GTP [cytoplasm] + PAS_chr2-1_0753_DSB_M8_COP_coated [cytoplasm] -> H+ [cytoplasm] + Phosphate [cytoplasm] + GDP [cytoplasm] + PAS_chr2-1_0753_DSB_M8 [Golgi] | several | - | - | -
PAS chr2-1 0753 DSB M8 GNG G4 mature GLER COPI formation Arf1p Gea2p Rer1p Erd2p Cop1p Sec26p Sec27p Sec21p Ret2p Sec28p Ret3p | 2 H2O [cytoplasm] + 2 GTP [cytoplasm] + PAS_chr2-1_0753_DSB_M8_GNG_G4_mature [Golgi] -> 2 H+ [cytoplasm] + 2 Phosphate [cytoplasm] + 2 GDP [cytoplasm] + PAS_chr2-1_0753_DSB_M8_GNG_G4_mature_COPI_G1 [cytoplasm] | several | - | - | -
PAS chr2-1 0753 DSB M8 GNG G4 mature GLER COPI uncoating and fission Rer1p Ret2p Cop1p Sec27p Sec21p Bet1p | PAS_chr2-1_0753_DSB_M8_GNG_G4_mature_COPI_G1 [cytoplasm] -> PAS_chr2-1_0753_mature [endoplasmic reticulum] | several | - | - | -
PAS_chr2-1_0753_DSB_M8_GNG_G4_mature_GLER3_final demand | PAS_chr2-1_0753_mature [endoplasmic reticulum] -> PAS_chr2-1_0753_folding [endoplasmic reticulum membrane] | several | - | - | -
MM8Ber_no_1_fwd_complex_formation | PAS_chr2-1_0753_folding [endoplasmic reticulum membrane] -> MM8Ber_no_1_fwd_complex [cytoplasm] | several | - | - | -
Importing PAS_chr2-1_0756 into vm | PAS_chr2-1_0756_peptide [cytoplasm] -> PAS_chr2-1_0756_peptide [vacuolar membrane] | several | - | - | -
export PAS_chr2-1_0756 subunit from vm | PAS_chr2-1_0756_subunit [vacuolar membrane] -> PAS_chr2-1_0756_subunit [cytoplasm] | several | - | - | -
export PAS_chr2-1_0756 subunit from vm | PAS_chr2-1_0756_subunit [vacuolar membrane] -> PAS_chr2-1_0756_subunit [cytoplasm] | several | - | - | -
PAS_chr2-1_0759_Post_translation_PSTA_sec_BIP_NEFS_complex | 11 H2O [cytoplasm] + 11 ATP [cytoplasm] + PAS_chr2-1_0759_translocate_3 [cytoplasm] -> 11 H+ [cytoplasm] + 11 Phosphate [cytoplasm] + 11 ADP [cytoplasm] + PAS_chr2-1_0759 [endoplasmic reticulum] | several | - | - | -
PAS_chr2-1_0759_Signal peptidase | H2O [cytoplasm] + PAS_chr2-1_0759_translocate_3 [cytoplasm] -> PAS_chr2-1_0759 [endoplasmic reticulum] + PAS_chr2-1_0759_sp [endoplasmic reticulum] | several | - | - | -
PAS_chr2-1_0759_export sp to cytosol | PAS_chr2-1_0759_sp [endoplasmic reticulum] -> PAS_chr2-1_0759_sp [cytoplasm] | several | - | - | -
PAS chr2-1 0759 M9 ERADM sec Sbh1p Sss1p Ssh1p Cdc48p Ubx2p Ufd1p Npl4p complex | 8 Ubiquitin_for_Transfer [cytoplasm] + PAS_chr2-1_0759_M9_misf_G5 [endoplasmic reticulum] -> 8 Ubiquitin [cytoplasm] + PAS_chr2-1_0759_M9_misf_G6 [cytoplasm] | several | - | - | -
PAS chr2-1 0759 M9 ERAD sec Dsk2p Rad23p Png1p Uba1p complex | PAS_chr2-1_0759_M9_misf_G6 [cytoplasm] -> 6 N-Acetyl-D-glucosamine 1-phosphate [cytoplasm] + 21 D-Mannose [endoplasmic reticulum] + PAS_chr2-1_0759_misfolding [cytoplasm] | several | - | - | -
PAS_chr2-1_0759_M8_COPII_common_ERGLA_Sec12p_Sar1p_Sec23p_Sec24p_Erv29p COPII formation | PAS_chr2-1_0759_M8_COP_coated [endoplasmic reticulum] -> PAS_chr2-1_0759_M8_COP_coated [cytoplasm] | several | - | - | -
PAS_chr2-1_0759_M8_COPII_common_ERGLA_Ypt1p_Uso1p_bug1p_Bet3p_Bet5p_Trs20p_Trs23p_Trs31p_Trs33p COPII fusion | H2O [cytoplasm] + GTP [cytoplasm] + PAS_chr2-1_0759_M8_COP_coated [cytoplasm] -> H+ [cytoplasm] + Phosphate [cytoplasm] + GDP [cytoplasm] + PAS_chr2-1_0759_M8 [Golgi] | several | - | - | -
PAS chr2-1 0759 M8 GNG G4 mature GLER COPI formation Arf1p Gea2p Rer1p Erd2p Cop1p Sec26p Sec27p Sec21p Ret2p Sec28p Ret3p | 2 H2O [cytoplasm] + 2 GTP [cytoplasm] + PAS_chr2-1_0759_M8_GNG_G4_mature [Golgi] -> 2 H+ [cytoplasm] + 2 Phosphate [cytoplasm] + 2 GDP [cytoplasm] + PAS_chr2-1_0759_M8_GNG_G4_mature_COPI_G1 [cytoplasm] | several | - | - | -
PAS chr2-1 0759 M8 GNG G4 mature GLER COPI uncoating and fission Rer1p Ret2p Cop1p Sec27p Sec21p Bet1p | PAS_chr2-1_0759_M8_GNG_G4_mature_COPI_G1 [cytoplasm] -> PAS_chr2-1_0759_mature [endoplasmic reticulum] | several | - | - | -
PAS_chr2-1_0759_M8_GNG_G4_mature_GLER3_final demand | PAS_chr2-1_0759_mature [endoplasmic reticulum] -> PAS_chr2-1_0759_folding [endoplasmic reticulum membrane] | several | - | - | -
BDMT_no_1_fwd_complex_formation | PAS_chr2-1_0759_folding [endoplasmic reticulum membrane] -> BDMT_no_1_fwd_complex [cytoplasm] | several | - | - | -
Importing PAS_chr2-1_0760 into m | PAS_chr2-1_0760_peptide [cytoplasm] -> PAS_chr2-1_0760_peptide [mitochondrion] | several | - | - | -
export PAS_chr2-1_0760 subunit from m | PAS_chr2-1_0760_subunit [mitochondrion] -> PAS_chr2-1_0760_subunit [cytoplasm] | several | - | - | -
export PAS_chr2-1_0760 subunit from m | PAS_chr2-1_0760_subunit [mitochondrion] -> PAS_chr2-1_0760_subunit [cytoplasm] | several | - | - | -
Importing PAS_chr2-1_0763 into m | PAS_chr2-1_0763_peptide [cytoplasm] -> PAS_chr2-1_0763_peptide [mitochondrion] | several | - | - | -
export PAS_chr2-1_0763 subunit from m | PAS_chr2-1_0763_subunit [mitochondrion] -> PAS_chr2-1_0763_subunit [cytoplasm] | several | - | - | -
export PAS_chr2-1_0763 subunit from m | PAS_chr2-1_0763_subunit [mitochondrion] -> PAS_chr2-1_0763_subunit [cytoplasm] | several | - | - | -
Importing PAS_chr2-1_0776 into p | PAS_chr2-1_0776_peptide [cytoplasm] -> PAS_chr2-1_0776_peptide [peroxisome] | several | - | - | -
export PAS_chr2-1_0776 subunit from p | PAS_chr2-1_0776_subunit [peroxisome] -> PAS_chr2-1_0776_subunit [cytoplasm] | several | - | - | -
export PAS_chr2-1_0776 subunit from p | PAS_chr2-1_0776_subunit [peroxisome] -> PAS_chr2-1_0776_subunit [cytoplasm] | several | - | - | -
PAS_chr2-1_0778 Signal peptidase | H2O [cytoplasm] + PAS_chr2-1_0778_translocate_3 [cytoplasm] -> PAS_chr2-1_0778 [endoplasmic reticulum] + PAS_chr2-1_0778_sp [endoplasmic reticulum] | several | - | - | -
PAS_chr2-1_0778_export sp to cytosol | PAS_chr2-1_0778_sp [endoplasmic reticulum] -> PAS_chr2-1_0778_sp [cytoplasm] | several | - | - | -
PAS_chr2-1_0778_M9_Survaliancecplx formation of misfoled protein_Yos9p_Hrd1p_Hrd3p | 8 Ubiquitin_for_Transfer [cytoplasm] + PAS_chr2-1_0778_M9_misf_G5 [endoplasmic reticulum] -> 8 Ubiquitin [cytoplasm] + PAS_chr2-1_0778_M9_misf_G6 [cytoplasm] | several | - | - | -
PAS chr2-1 0778 M9 ERAD sec Dsk2p Rad23p Png1p Uba1p complex | PAS_chr2-1_0778_M9_misf_G6 [cytoplasm] -> 2 N-Acetyl-D-glucosamine 1-phosphate [cytoplasm] + 7 D-Mannose [endoplasmic reticulum] + PAS_chr2-1_0778_misfolding [cytoplasm] | several | - | - | -
PAS_chr2-1_0778_M8_COPII_common_ERGLA_Sec12p_Sar1p_Sec23p_Sec24p_Erv29p COPII formation | PAS_chr2-1_0778_M8_COP_coated [endoplasmic reticulum] -> PAS_chr2-1_0778_M8_COP_coated [cytoplasm] | several | - | - | -
PAS_chr2-1_0778_M8_COPII_common_ERGLA_Ypt1p_Uso1p_Bet3p_Bet5p_Trs20p_Trs23p_Trs31p_Trs33p COPII fusion | H2O [cytoplasm] + GTP [cytoplasm] + PAS_chr2-1_0778_M8_COP_coated [cytoplasm] -> H+ [cytoplasm] + Phosphate [cytoplasm] + GDP [cytoplasm] + PAS_chr2-1_0778_M8 [Golgi] | several | - | - | -
PAS chr2-1 0778 M8 GNG G4 mature CPYI Gga1p Gga2p Arf1p Apl4p Apl2p Apm1p Aps1p Chc1p Clc1p Pep12p Vps45p Vps5p Swa2p | 4 H2O [cytoplasm] + 4 GTP [cytoplasm] + PAS_chr2-1_0778_M8_GNG_G4_mature [Golgi] -> 4 H+ [cytoplasm] + 4 Phosphate [cytoplasm] + 4 GDP [cytoplasm] + PAS_chr2-1_0778_M8_GNG_G4_mature_CPY_G1 [vacuole] | several | - | - | -
PAS chr2-1 0778 M8 GNG G4 mature CPYII Vps4p Vps27p Apl6p Aps3p Apm3p Apl5p Vam3p | H2O [cytoplasm] + ATP [cytoplasm] + PAS_chr2-1_0778_M8_GNG_G4_mature_CPY_G1 [vacuole] -> H+ [cytoplasm] + Phosphate [cytoplasm] + ADP [cytoplasm] + PAS_chr2-1_0778_folding [vacuole] | several | - | - | -
MG2er_no_1_fwd_complex_formation | PAS_chr2-1_0778_folding [vacuole] -> MG2er_no_1_fwd_complex [cytoplasm] | several | - | - | -
MG3er_no_1_fwd_complex_formation | PAS_chr2-1_0778_folding [vacuole] -> MG3er_no_1_fwd_complex [cytoplasm] | several | - | - | -
sec_Rot2p_complex_formation | PAS_chr2-1_0778_folding [vacuole] -> sec_Rot2p_complex [endoplasmic reticulum membrane] | several | - | - | -
Importing PAS_chr2-1_0786 into m | PAS_chr2-1_0786_peptide [cytoplasm] -> PAS_chr2-1_0786_peptide [mitochondrion] | several | - | - | -
export PAS_chr2-1_0786 subunit from m | PAS_chr2-1_0786_subunit [mitochondrion] -> PAS_chr2-1_0786_subunit [cytoplasm] | several | - | - | -
export PAS_chr2-1_0786 subunit from m | PAS_chr2-1_0786_subunit [mitochondrion] -> PAS_chr2-1_0786_subunit [cytoplasm] | several | - | - | -
PAS_chr2-1_0787 Signal peptidase | H2O [cytoplasm] + PAS_chr2-1_0787_translocate_3 [cytoplasm] -> PAS_chr2-1_0787 [endoplasmic reticulum] + PAS_chr2-1_0787_sp [endoplasmic reticulum] | several | - | - | -
PAS_chr2-1_0787_export sp to cytosol | PAS_chr2-1_0787_sp [endoplasmic reticulum] -> PAS_chr2-1_0787_sp [cytoplasm] | several | - | - | -
PAS_chr2-1_0787_OG_M1_M9_Survaliancecplx formation of misfoled protein_Yos9p_Hrd1p_Hrd3p | 8 Ubiquitin_for_Transfer [cytoplasm] + PAS_chr2-1_0787_OG_M1_M9_misf_G5 [endoplasmic reticulum] -> 8 Ubiquitin [cytoplasm] + PAS_chr2-1_0787_OG_M1_M9_misf_G6 [cytoplasm] | several | - | - | -
PAS chr2-1 0787 OG M1 M9 ERAD sec Dsk2p Rad23p Png1p Uba1p complex | PAS_chr2-1_0787_OG_M1_M9_misf_G6 [cytoplasm] -> 16 N-Acetyl-D-glucosamine 1-phosphate [cytoplasm] + 57 D-Mannose [endoplasmic reticulum] + PAS_chr2-1_0787_misfolding [cytoplasm] | several | - | - | -
PAS_chr2-1_0787_OG_M1_M8_COPII_common_ERGLA_Sec12p_Sar1p_Sec23p_Sec24p_Erv29p COPII formation | PAS_chr2-1_0787_OG_M1_M8_COP_coated [endoplasmic reticulum] -> PAS_chr2-1_0787_OG_M1_M8_COP_coated [cytoplasm] | several | - | - | -
PAS_chr2-1_0787_OG_M1_M8_COPII_common_ERGLA_Ypt1p_Uso1p_bug1p_Bet3p_Bet5p_Trs20p_Trs23p_Trs31p_Trs33p COPII fusion | H2O [cytoplasm] + GTP [cytoplasm] + PAS_chr2-1_0787_OG_M1_M8_COP_coated [cytoplasm] -> H+ [cytoplasm] + Phosphate [cytoplasm] + GDP [cytoplasm] + PAS_chr2-1_0787_OG_M1_M8 [Golgi] | several | - | - | -
PAS chr2-1 0787 OG M1 M8 GNG G4 GOG G1 mature LDSV Arf1p Sec3p Sec5p Sec6p Sec8p Sec10p Sec15p Exo70p Exo84p Sec4p Chc1p Clc1p | H2O [cytoplasm] + GTP [cytoplasm] + PAS_chr2-1_0787_OG_M1_M8_GNG_G4_GOG_G1_mature [Golgi] -> H+ [cytoplasm] + Phosphate [cytoplasm] + GDP [cytoplasm] + PAS_chr2-1_0787_folding [cell envelope] | several | - | - | -
FEROc_no_1_fwd_complex_formation | PAS_chr2-1_0787_folding [cell envelope] -> FEROc_no_1_fwd_complex [cytoplasm] | several | - | - | -
PAS_chr2-1_0794_Post_translation_PSTA_sec_BIP_NEFS_complex | 8 H2O [cytoplasm] + 8 ATP [cytoplasm] + PAS_chr2-1_0794_translocate_3 [cytoplasm] -> 8 H+ [cytoplasm] + 8 Phosphate [cytoplasm] + 8 ADP [cytoplasm] + PAS_chr2-1_0794 [endoplasmic reticulum] | several | - | - | -
PAS_chr2-1_0794_Signal peptidase | H2O [cytoplasm] + PAS_chr2-1_0794_translocate_3 [cytoplasm] -> PAS_chr2-1_0794 [endoplasmic reticulum] + PAS_chr2-1_0794_sp [endoplasmic reticulum] | several | - | - | -
PAS_chr2-1_0794_export sp to cytosol | PAS_chr2-1_0794_sp [endoplasmic reticulum] -> PAS_chr2-1_0794_sp [cytoplasm] | several | - | - | -
PAS_chr2-1_0794_DSB_Survaliancecplx formation of misfoled protein_Yos9p_Hrd1p_Hrd3p | 8 Ubiquitin_for_Transfer [cytoplasm] + PAS_chr2-1_0794_DSB_misf_G5 [endoplasmic reticulum] -> 8 Ubiquitin [cytoplasm] + PAS_chr2-1_0794_DSB_misf_G6 [cytoplasm] | several | - | - | -
PAS_chr2-1_0794_DSB_COPII_common_ERGLA_Sec12p_Sar1p_Sec23p_Sec24p_Erv29p COPII formation | PAS_chr2-1_0794_DSB_COP_coated [endoplasmic reticulum] -> PAS_chr2-1_0794_DSB_COP_coated [cytoplasm] | several | - | - | -
PAS_chr2-1_0794_DSB_COPII_common_ERGLA_Ypt1p_Uso1p_Bet3p_Bet5p_Trs20p_Trs23p_Trs31p_Trs33p COPII fusion | H2O [cytoplasm] + GTP [cytoplasm] + PAS_chr2-1_0794_DSB_COP_coated [cytoplasm] -> H+ [cytoplasm] + Phosphate [cytoplasm] + GDP [cytoplasm] + PAS_chr2-1_0794_DSB [Golgi] | several | - | - | -
PAS chr2-1 0794 DSB mature transportFromGolgiToOthercompartment | PAS_chr2-1_0794_DSB_mature [Golgi] -> PAS_chr2-1_0794_folding [cytoplasm] | several | - | - | -
PAS_chr2-1_0807_Post_translation_PSTA_sec_BIP_NEFS_complex | 41 H2O [cytoplasm] + 41 ATP [cytoplasm] + PAS_chr2-1_0807_translocate_3 [cytoplasm] -> 41 H+ [cytoplasm] + 41 Phosphate [cytoplasm] + 41 ADP [cytoplasm] + PAS_chr2-1_0807 [endoplasmic reticulum] | several | - | - | -
PAS_chr2-1_0807_Signal peptidase | H2O [cytoplasm] + PAS_chr2-1_0807_translocate_3 [cytoplasm] -> PAS_chr2-1_0807 [endoplasmic reticulum] + PAS_chr2-1_0807_sp [endoplasmic reticulum] | several | - | - | -
PAS_chr2-1_0807_export sp to cytosol | PAS_chr2-1_0807_sp [endoplasmic reticulum] -> PAS_chr2-1_0807_sp [cytoplasm] | several | - | - | -
PAS_chr2-1_0807_M9_Survaliancecplx formation of misfoled protein_Yos9p_Hrd1p_Hrd3p | 8 Ubiquitin_for_Transfer [cytoplasm] + PAS_chr2-1_0807_M9_misf_G5 [endoplasmic reticulum] -> 8 Ubiquitin [cytoplasm] + PAS_chr2-1_0807_M9_misf_G6 [cytoplasm] | several | - | - | -
PAS chr2-1 0807 M9 ERAD sec Dsk2p Rad23p Png1p Uba1p complex | PAS_chr2-1_0807_M9_misf_G6 [cytoplasm] -> 4 N-Acetyl-D-glucosamine 1-phosphate [cytoplasm] + 14 D-Mannose [endoplasmic reticulum] + PAS_chr2-1_0807_misfolding [cytoplasm] | several | - | - | -
PAS_chr2-1_0807_M8_COPII_common_ERGLA_Sec12p_Sar1p_Sec23p_Sec24p_Erv29p COPII formation | PAS_chr2-1_0807_M8_COP_coated [endoplasmic reticulum] -> PAS_chr2-1_0807_M8_COP_coated [cytoplasm] | several | - | - | -
PAS_chr2-1_0807_M8_COPII_common_ERGLA_Ypt1p_Uso1p_bug1p_Bet3p_Bet5p_Trs20p_Trs23p_Trs31p_Trs33p COPII fusion | H2O [cytoplasm] + GTP [cytoplasm] + PAS_chr2-1_0807_M8_COP_coated [cytoplasm] -> H+ [cytoplasm] + Phosphate [cytoplasm] + GDP [cytoplasm] + PAS_chr2-1_0807_M8 [Golgi] | several | - | - | -
PAS_chr2-1_0807_M8_GNG_G4_mature_Direct vacuol transit pathway_Apl6p_Aps3p_Apm3p_Apl5p_Vam3p_Clc1p_Chc1p_Arf1p_Swa2p_Vps1p | 4 H2O [cytoplasm] + 4 GTP [cytoplasm] + PAS_chr2-1_0807_M8_GNG_G4_mature [Golgi] -> 4 H+ [cytoplasm] + 4 Phosphate [cytoplasm] + 4 GDP [cytoplasm] + PAS_chr2-1_0807_folding [vacuolar membrane] | several | - | - | -
NTP1_no_13_fwd_complex_formation | PAS_chr2-1_0807_folding [vacuolar membrane] -> NTP1_no_13_fwd_complex [cytoplasm] | several | - | - | -
Importing PAS_chr2-1_0813 into vm | PAS_chr2-1_0813_peptide [cytoplasm] -> PAS_chr2-1_0813_peptide [vacuolar membrane] | several | - | - | -
export PAS_chr2-1_0813 subunit from vm | PAS_chr2-1_0813_subunit [vacuolar membrane] -> PAS_chr2-1_0813_subunit [cytoplasm] | several | - | - | -
export PAS_chr2-1_0813 subunit from vm | PAS_chr2-1_0813_subunit [vacuolar membrane] -> PAS_chr2-1_0813_subunit [cytoplasm] | several | - | - | -
PAS_chr2-1_0850_Post_translation_PSTA_sec_BIP_NEFS_complex | 5 H2O [cytoplasm] + 5 ATP [cytoplasm] + PAS_chr2-1_0850_translocate_3 [cytoplasm] -> 5 H+ [cytoplasm] + 5 Phosphate [cytoplasm] + 5 ADP [cytoplasm] + PAS_chr2-1_0850 [endoplasmic reticulum] | several | - | - | -
PAS_chr2-1_0850_Signal peptidase | H2O [cytoplasm] + PAS_chr2-1_0850_translocate_3 [cytoplasm] -> PAS_chr2-1_0850 [endoplasmic reticulum] + PAS_chr2-1_0850_sp [endoplasmic reticulum] | several | - | - | -
PAS_chr2-1_0850_export sp to cytosol | PAS_chr2-1_0850_sp [endoplasmic reticulum] -> PAS_chr2-1_0850_sp [cytoplasm] | several | - | - | -
PAS_chr2-1_0850_DSB_Survaliancecplx formation of misfoled protein_Yos9p_Hrd1p_Hrd3p | 8 Ubiquitin_for_Transfer [cytoplasm] + PAS_chr2-1_0850_DSB_misf_G5 [endoplasmic reticulum] -> 8 Ubiquitin [cytoplasm] + PAS_chr2-1_0850_DSB_misf_G6 [cytoplasm] | several | - | - | -
PAS_chr2-1_0850_DSB_COPII_common_ERGLA_Sec12p_Sar1p_Sec23p_Sec24p_Erv29p COPII formation | PAS_chr2-1_0850_DSB_COP_coated [endoplasmic reticulum] -> PAS_chr2-1_0850_DSB_COP_coated [cytoplasm] | several | - | - | -
PAS_chr2-1_0850_DSB_COPII_common_ERGLA_Ypt1p_Uso1p_Bet3p_Bet5p_Trs20p_Trs23p_Trs31p_Trs33p COPII fusion | H2O [cytoplasm] + GTP [cytoplasm] + PAS_chr2-1_0850_DSB_COP_coated [cytoplasm] -> H+ [cytoplasm] + Phosphate [cytoplasm] + GDP [cytoplasm] + PAS_chr2-1_0850_DSB [Golgi] | several | - | - | -
PAS chr2-1 0850 DSB mature transportFromGolgiToOthercompartment | PAS_chr2-1_0850_DSB_mature [Golgi] -> PAS_chr2-1_0850_folding [mitochondrion] | several | - | - | -
CYOR_u6m_no_1_fwd_complex_formation | PAS_chr2-1_0850_folding [mitochondrion] + 2 PAS_chr1-1_0322_folding [mitochondrion] + PAS_chr1-4_0313_folding [mitochondrion] + PAS_chr4_0018_folding [mitochondrion] -> CYOR_u6m_no_1_fwd_complex [cytoplasm] | several | - | - | -
Importing PAS_chr2-1_0853 into m | PAS_chr2-1_0853_peptide [cytoplasm] -> PAS_chr2-1_0853_peptide [mitochondrion] | several | - | - | -
export PAS_chr2-1_0853 subunit from m | PAS_chr2-1_0853_subunit [mitochondrion] -> PAS_chr2-1_0853_subunit [cytoplasm] | several | - | - | -
export PAS_chr2-1_0853 subunit from m | PAS_chr2-1_0853_subunit [mitochondrion] -> PAS_chr2-1_0853_subunit [cytoplasm] | several | - | - | -
Importing PAS_chr2-1_0856 into m | PAS_chr2-1_0856_peptide [cytoplasm] -> PAS_chr2-1_0856_peptide [mitochondrion] | several | - | - | -
export PAS_chr2-1_0856 subunit from m | PAS_chr2-1_0856_subunit [mitochondrion] -> PAS_chr2-1_0856_subunit [cytoplasm] | several | - | - | -
export PAS_chr2-1_0856 subunit from m | PAS_chr2-1_0856_subunit [mitochondrion] -> PAS_chr2-1_0856_subunit [cytoplasm] | several | - | - | -
Importing PAS_chr2-1_0862 into m | PAS_chr2-1_0862_peptide [cytoplasm] -> PAS_chr2-1_0862_peptide [mitochondrion] | several | - | - | -
export PAS_chr2-1_0862 subunit from m | PAS_chr2-1_0862_subunit [mitochondrion] -> PAS_chr2-1_0862_subunit [cytoplasm] | several | - | - | -
export PAS_chr2-1_0862 subunit from m | PAS_chr2-1_0862_subunit [mitochondrion] -> PAS_chr2-1_0862_subunit [cytoplasm] | several | - | - | -
Importing PAS_chr2-1_0864 into m | PAS_chr2-1_0864_peptide [cytoplasm] -> PAS_chr2-1_0864_peptide [mitochondrion] | several | - | - | -
export PAS_chr2-1_0864 subunit from m | PAS_chr2-1_0864_subunit [mitochondrion] -> PAS_chr2-1_0864_subunit [cytoplasm] | several | - | - | -
export PAS_chr2-1_0864 subunit from m | PAS_chr2-1_0864_subunit [mitochondrion] -> PAS_chr2-1_0864_subunit [cytoplasm] | several | - | - | -
Importing PAS_chr2-1_0868 into n | PAS_chr2-1_0868_peptide [cytoplasm] -> PAS_chr2-1_0868_peptide [nucleus] | several | - | - | -
export PAS_chr2-1_0868 subunit from n | PAS_chr2-1_0868_subunit [nucleus] -> PAS_chr2-1_0868_subunit [cytoplasm] | several | - | - | -
export PAS_chr2-1_0868 subunit from n | PAS_chr2-1_0868_subunit [nucleus] -> PAS_chr2-1_0868_subunit [cytoplasm] | several | - | - | -
PAS_chr2-1_0878_Post_translation_PSTA_sec_BIP_NEFS_complex | 16 H2O [cytoplasm] + 16 ATP [cytoplasm] + PAS_chr2-1_0878_translocate_3 [cytoplasm] -> 16 H+ [cytoplasm] + 16 Phosphate [cytoplasm] + 16 ADP [cytoplasm] + PAS_chr2-1_0878 [endoplasmic reticulum] | several | - | - | -
PAS_chr2-1_0878_Signal peptidase | H2O [cytoplasm] + PAS_chr2-1_0878_translocate_3 [cytoplasm] -> PAS_chr2-1_0878 [endoplasmic reticulum] + PAS_chr2-1_0878_sp [endoplasmic reticulum] | several | - | - | -
PAS_chr2-1_0878_export sp to cytosol | PAS_chr2-1_0878_sp [endoplasmic reticulum] -> PAS_chr2-1_0878_sp [cytoplasm] | several | - | - | -
PAS chr2-1 0878 M9 ERADM sec Sbh1p Sss1p Ssh1p Cdc48p Ubx2p Ufd1p Npl4p complex | 8 Ubiquitin_for_Transfer [cytoplasm] + PAS_chr2-1_0878_M9_misf_G5 [endoplasmic reticulum] -> 8 Ubiquitin [cytoplasm] + PAS_chr2-1_0878_M9_misf_G6 [cytoplasm] | several | - | - | -
PAS chr2-1 0878 M9 ERAD sec Dsk2p Rad23p Png1p Uba1p complex | PAS_chr2-1_0878_M9_misf_G6 [cytoplasm] -> 4 N-Acetyl-D-glucosamine 1-phosphate [cytoplasm] + 14 D-Mannose [endoplasmic reticulum] + PAS_chr2-1_0878_misfolding [cytoplasm] | several | - | - | -
PAS_chr2-1_0878_M8_COPII_common_ERGLA_Sec12p_Sar1p_Sec23p_Sec24p_Erv29p COPII formation | PAS_chr2-1_0878_M8_COP_coated [endoplasmic reticulum] -> PAS_chr2-1_0878_M8_COP_coated [cytoplasm] | several | - | - | -
PAS_chr2-1_0878_M8_COPII_common_ERGLA_Ypt1p_Uso1p_bug1p_Bet3p_Bet5p_Trs20p_Trs23p_Trs31p_Trs33p COPII fusion | H2O [cytoplasm] + GTP [cytoplasm] + PAS_chr2-1_0878_M8_COP_coated [cytoplasm] -> H+ [cytoplasm] + Phosphate [cytoplasm] + GDP [cytoplasm] + PAS_chr2-1_0878_M8 [Golgi] | several | - | - | -
PAS chr2-1 0878 M8 GNG G4 mature GLER COPI formation Arf1p Gea2p Rer1p Erd2p Cop1p Sec26p Sec27p Sec21p Ret2p Sec28p Ret3p | 2 H2O [cytoplasm] + 2 GTP [cytoplasm] + PAS_chr2-1_0878_M8_GNG_G4_mature [Golgi] -> 2 H+ [cytoplasm] + 2 Phosphate [cytoplasm] + 2 GDP [cytoplasm] + PAS_chr2-1_0878_M8_GNG_G4_mature_COPI_G1 [cytoplasm] | several | - | - | -
PAS chr2-1 0878 M8 GNG G4 mature GLER COPI uncoating and fission Rer1p Ret2p Cop1p Sec27p Sec21p Bet1p | PAS_chr2-1_0878_M8_GNG_G4_mature_COPI_G1 [cytoplasm] -> PAS_chr2-1_0878_mature [endoplasmic reticulum] | several | - | - | -
PAS_chr2-1_0878_M8_GNG_G4_mature_GLER3_final demand | PAS_chr2-1_0878_mature [endoplasmic reticulum] -> PAS_chr2-1_0878_folding [endoplasmic reticulum membrane] | several | - | - | -
PCDAGAT_no_1_fwd_complex_formation | PAS_chr2-1_0878_folding [endoplasmic reticulum membrane] -> PCDAGAT_no_1_fwd_complex [cytoplasm] | several | - | - | -